One subsystem of GCA_036503815.1 (dienerlab/2026_strain_course), a genome-scale metabolic model of an organism or community that the file does not name: 4 reactions and 8 genes.

- H+ + Pretyrosine => H2O + CO2 + L-Phenylalanine in the cytosol. L-arogenate hydro-lyase (decarboxylating; L-phenylalanine-forming) (EC 4.2.1.51), encoded by AP027764_1_1213.
- Chorismate => Prephenate in the cytosol. Chorismate pyruvatemutase (EC 5.4.99.5), encoded by AP027764_1_1212 or AP027764_1_1213 or AP027764_1_1527 or AP027764_1_1836 or AP027764_1_3230.
- H+ + Prephenate => H2O + CO2 + Phenylpyruvate in the cytosol. prephenate hydro-lyase (decarboxylating; phenylpyruvate-forming) (EC 4.2.1.51), encoded by AP027764_1_1213.
- Oxaloacetate + Pretyrosine <=> L-Aspartate + Prephenate in the cytosol. L-arogenate:2-oxoglutarate aminotransferase (EC 2.6.1.1, 2.6.1.57, 2.6.1.27), encoded by AP027764_1_2898 or AP027764_1_4208 or AP027764_1_4494.

Genes: AP027764_1_1213, AP027764_1_1212, AP027764_1_1527, AP027764_1_1836, AP027764_1_3230, AP027764_1_2898, AP027764_1_4208, AP027764_1_4494

Subsystem: L-phenylalanine biosynthesis II